A KEGG organism pathway
Organism: Shewanella mangrovisoli (Prokaryotes > Bacteria > other Gammaproteobacteria > Shewanella)
Projected from a reference pathway through KEGG orthologs, so not all of it need apply to this organism.

[Reaction sequence 1]
1. ADP => dADP. dADP + Thioredoxin disulfide + H2O <=> Thioredoxin + ADP (R02017, EC 1.17.4.1). Catalysed by ribonucleoside-diphosphate reductase alpha chain: nrdA (K0H60_10000); ribonucleoside-diphosphate reductase beta chain: nrdB (K0H60_09995).
2. dADP <=> dATP. ATP + dADP <=> ADP + dATP (R01137, EC 2.7.4.6). Catalysed by nucleoside-diphosphate kinase: ndk (K0H60_11340).
3. New starting compound: GDP => dGDP. dGDP + Thioredoxin disulfide + H2O <=> GDP + Thioredoxin (R02019, EC 1.17.4.1). Catalysed by ribonucleoside-diphosphate reductase alpha chain: nrdA; ribonucleoside-diphosphate reductase beta chain: nrdB.
4. dGDP <=> dGTP. ATP + dGDP <=> ADP + dGTP (R01857, EC 2.7.4.6). Catalysed by nucleoside-diphosphate kinase: ndk.
5. New starting compound: CDP => dCDP. dCDP + Thioredoxin disulfide + H2O <=> Thioredoxin + CDP (R02024, EC 1.17.4.1). Catalysed by ribonucleoside-diphosphate reductase alpha chain: nrdA; ribonucleoside-diphosphate reductase beta chain: nrdB.
6. dCDP <=> dCTP. ATP + dCDP <=> ADP + dCTP (R02326, EC 2.7.4.6). Catalysed by nucleoside-diphosphate kinase: ndk.
7. New starting compound: UDP <=> dUDP. dUDP + Thioredoxin disulfide + H2O <=> Thioredoxin + UDP (R02018, EC 1.17.4.1). Catalysed by ribonucleoside-diphosphate reductase alpha chain: nrdA; ribonucleoside-diphosphate reductase beta chain: nrdB.
8. dUDP <=> dUTP. ATP + dUDP <=> ADP + dUTP (R02331, EC 2.7.4.6). Catalysed by nucleoside-diphosphate kinase: ndk.

[Reaction sequence 2]
1. UDP <=> dUDP. Reaction R02018 (nrdA, nrdB), as in step 7 of reaction sequence 1.
2. dUDP <=> dUTP. Reaction R02331 (ndk), as in step 8 of reaction sequence 1.
3. dUTP => dUMP. dUTP + H2O <=> dUMP + Diphosphate (R02100, EC 3.6.1.23). Catalysed by dUTP diphosphatase: dut (K0H60_18935).
4. dUMP => dTMP. dUMP + 5,10-Methylenetetrahydrofolate <=> Dihydrofolate + dTMP (R02101, EC 2.1.1.45). Catalysed by thymidylate synthase: K0H60_06750, thyA (K0H60_15220).
5. dTMP => dTDP. ATP + dTMP <=> ADP + dTDP (R02094, EC 2.7.4.9). Catalysed by dTMP kinase: tmk (K0H60_09155).
6. dTDP <=> dTTP. ATP + dTDP <=> ADP + dTTP (R02093, EC 2.7.4.6). Catalysed by nucleoside-diphosphate kinase: ndk.

[Reaction sequence 3]
1. IMP => Xanthosine 5'-phosphate. IMP + NAD+ + H2O <=> Xanthosine 5'-phosphate + NADH + H+ (R01130, EC 1.1.1.205). Catalysed by IMP dehydrogenase: guaB (K0H60_06600).
2. Xanthosine 5'-phosphate => GMP. ATP + Xanthosine 5'-phosphate + Ammonia <=> AMP + Diphosphate + GMP (R01230, EC 6.3.5.2). Catalysed by GMP synthase (glutamine-hydrolysing): guaA (K0H60_06605). Alternatively: ATP + Xanthosine 5'-phosphate + L-Glutamine + H2O <=> AMP + Diphosphate + GMP + L-Glutamate (R01231, EC 6.3.5.2). Catalysed by GMP synthase (glutamine-hydrolysing): guaA.
3. GMP <=> GDP. ATP + GMP <=> ADP + GDP (R00332, EC 2.7.4.8). Catalysed by guanylate kinase: gmk (K0H60_19095).
4. GDP <=> GTP. ATP + GDP <=> ADP + GTP (R00330, EC 2.7.4.6). Catalysed by nucleoside-diphosphate kinase: ndk.

[Reaction sequence 4]
1. UMP <=> UDP. ATP + UMP <=> ADP + UDP (R00158, EC 2.7.4.22). Catalysed by uridylate kinase: pyrH (K0H60_14165).
2. UDP <=> UTP. ATP + UDP <=> ADP + UTP (R00156, EC 2.7.4.6). Catalysed by nucleoside-diphosphate kinase: ndk.
3. UTP => CTP. ATP + UTP + Ammonia <=> ADP + Orthophosphate + CTP (R00571, EC 6.3.4.2). Catalysed by CTP synthase: K0H60_05940. Alternatively: ATP + UTP + L-Glutamine + H2O <=> ADP + Orthophosphate + CTP + L-Glutamate (R00573, EC 6.3.4.2). Catalysed by CTP synthase: K0H60_05940.
4. CTP <=> CDP. ATP + CDP <=> ADP + CTP (R00570, EC 2.7.4.6). Catalysed by nucleoside-diphosphate kinase: ndk.

[Reaction sequence 5]
1. IMP => N6-(1,2-Dicarboxyethyl)-AMP. GTP + IMP + L-Aspartate <=> GDP + Orthophosphate + N6-(1,2-Dicarboxyethyl)-AMP (R01135, EC 6.3.4.4). Catalysed by adenylosuccinate synthase: K0H60_03795, K0H60_05705.
2. N6-(1,2-Dicarboxyethyl)-AMP => AMP. N6-(1,2-Dicarboxyethyl)-AMP <=> Fumarate + AMP (R01083, EC 4.3.2.2). Catalysed by adenylosuccinate lyase: purB (K0H60_09050).
3. AMP <=> ADP. ATP + AMP <=> 2 ADP (R00127, EC 2.7.4.3). Catalysed by adenylate kinase: adk (K0H60_12280).
4. ADP <=> ATP. ATP + NDP <=> ADP + Nucleoside triphosphate (R00331, EC 2.7.4.6). Catalysed by nucleoside-diphosphate kinase: ndk.

[Reaction sequence 6 (genes listed for only part of it)]
1. AMP => IMP. Reaction R00181. No gene is listed for this step.
2. IMP => Inosine. IMP + H2O <=> Inosine + Orthophosphate (R01126, EC 3.1.3.5, 3.1.3.-). Catalysed by 5'-nucleotidase: K0H60_06545; 5'-nucleotidase: K0H60_12865; 5'/3'-nucleotidase: surE (K0H60_05970); 5'-nucleotidase / UDP-sugar diphosphatase: ushA (K0H60_12345); GMP/IMP 5'-nucleotidase: yrfG (K0H60_01065).
3. From the substrate of step 1: AMP => Adenosine. AMP + H2O <=> Adenosine + Orthophosphate (R00183, EC 3.1.3.5). Catalysed by 5'-nucleotidase: K0H60_06545; 5'-nucleotidase: K0H60_12865; 5'/3'-nucleotidase: surE; 5'-nucleotidase / UDP-sugar diphosphatase: ushA.
4. Adenosine => Inosine. Adenosine + H2O <=> Inosine + Ammonia (R01560, EC 3.5.4.4). Catalysed by adenosine deaminase: add (K0H60_00070); purine-nucleoside/S-methyl-5'-thioadenosine phosphorylase / adenosine deaminase: pgeF (K0H60_15885).
5. Inosine <=> Hypoxanthine. Inosine + Orthophosphate <=> Hypoxanthine + alpha-D-Ribose 1-phosphate (R01863, EC 2.4.2.1). Catalysed by purine-nucleoside phosphorylase: deoD (K0H60_05550), deoD (K0H60_12620); purine-nucleoside/S-methyl-5'-thioadenosine phosphorylase / adenosine deaminase: pgeF; purine/pyrimidine-nucleoside phosphorylase: K0H60_01630.
6. Hypoxanthine => Xanthine. Reaction R01768 or R01769. No gene is listed for this step.
7. Xanthine => Urate. Reaction R02103 or R02107. No gene is listed for this step.

[Reaction sequence 7 (genes listed for only part of it)]
1. GMP => Guanosine. GMP + H2O <=> Guanosine + Orthophosphate (R01227, EC 3.1.3.5, 3.1.3.-). Catalysed by 5'-nucleotidase: K0H60_06545; 5'-nucleotidase: K0H60_12865; 5'/3'-nucleotidase: surE; 5'-nucleotidase / UDP-sugar diphosphatase: ushA; GMP/IMP 5'-nucleotidase: yrfG.
2. Guanosine <=> Guanine. Guanosine + Orthophosphate <=> Guanine + alpha-D-Ribose 1-phosphate (R02147, EC 2.4.2.1). Catalysed by purine-nucleoside phosphorylase: deoD; purine-nucleoside/S-methyl-5'-thioadenosine phosphorylase / adenosine deaminase: pgeF; purine/pyrimidine-nucleoside phosphorylase: K0H60_01630.
3. Guanine => Xanthine. Reaction R01676. No gene is listed for this step.
4. Xanthine => Urate. Reaction R02103 or R02107. No gene is listed for this step.

[Further reactions]
- AMP => Adenine. AMP + H2O <=> Adenine + D-Ribose 5-phosphate (R00182, EC 3.2.2.4). Catalysed by pyrimidine/purine-5'-nucleotide nucleosidase: ppnN (K0H60_14525).
- Adenine <=> AMP. AMP + Diphosphate <=> Adenine + 5-Phospho-alpha-D-ribose 1-diphosphate (R00190, EC 2.4.2.7). Catalysed by adenine phosphoribosyltransferase: apt (K0H60_12310).
- Hypoxanthine => IMP. IMP + Diphosphate <=> Hypoxanthine + 5-Phospho-alpha-D-ribose 1-diphosphate (R01132, EC 2.4.2.8). Catalysed by hypoxanthine phosphoribosyltransferase: hpt (K0H60_04255).
- dGTP => Deoxyguanosine. dGTP + H2O <=> Deoxyguanosine + Triphosphate (R01856, EC 3.1.5.1). Catalysed by dGTPase: K0H60_10780.
- dGMP => Deoxyguanosine. dGMP + H2O <=> Deoxyguanosine + Orthophosphate (R01968, EC 3.1.3.5, 3.1.3.89). Catalysed by 5'-nucleotidase: K0H60_06545; 5'-nucleotidase: K0H60_12865; 5'/3'-nucleotidase: surE; 5'-deoxynucleotidase: yfbR (K0H60_10775); 5'-nucleotidase / UDP-sugar diphosphatase: ushA.
- Deoxyguanosine <=> Guanine. Deoxyguanosine + Orthophosphate <=> Guanine + 2-Deoxy-D-ribose 1-phosphate (R01969, EC 2.4.2.1). Catalysed by purine-nucleoside phosphorylase: deoD.
- Guanine => GMP. GMP + Diphosphate <=> Guanine + 5-Phospho-alpha-D-ribose 1-diphosphate (R01229, EC 2.4.2.8). Catalysed by hypoxanthine phosphoribosyltransferase: hpt.
- dGMP <=> dGDP. ATP + dGMP <=> ADP + dGDP (R02090, EC 2.7.4.8). Catalysed by guanylate kinase: gmk.
- CMP => Cytosine. CMP + H2O <=> Cytosine + D-Ribose 5-phosphate (R00510, EC 3.2.2.10). Catalysed by pyrimidine/purine-5'-nucleotide nucleosidase: ppnN.
- Cytosine => Uracil. Cytosine + H2O <=> Uracil + Ammonia (R00974, EC 3.5.4.1). Catalysed by cytosine/creatinine deaminase: K0H60_14915.
- Uracil => UMP. UMP + Diphosphate <=> Uracil + 5-Phospho-alpha-D-ribose 1-diphosphate (R00966, EC 2.4.2.9). Catalysed by uracil phosphoribosyltransferase: upp (K0H60_12850).
- UMP => Uridine. UMP + H2O <=> Uridine + Orthophosphate (R00963, EC 3.1.3.5, 3.1.3.-). Catalysed by 5'-nucleotidase: K0H60_06545; 5'-nucleotidase: K0H60_12865; 5'/3'-nucleotidase: surE; pyrimidine 5'-nucleotidase: yjjG (K0H60_19040); 5'-nucleotidase / UDP-sugar diphosphatase: ushA.
- Uridine => UMP. ATP + Uridine <=> ADP + UMP (R00964, EC 2.7.1.48). Catalysed by uridine kinase: udk (K0H60_09135).
- UMP => Uracil. UMP + H2O <=> Uracil + D-Ribose 5-phosphate (R12955, EC 3.2.2.10). Catalysed by pyrimidine/purine-5'-nucleotide nucleosidase: ppnN.
- Uridine => UMP. GTP + Uridine <=> GDP + UMP (R00968, EC 2.7.1.48). Catalysed by uridine kinase: udk.
- Uridine => Uracil. Uridine + H2O <=> Uracil + D-Ribose (R01080, EC 3.2.2.3, 3.2.2.8). Catalysed by pyrimidine-specific ribonucleoside hydrolase: rihA (K0H60_17435).
- Uridine <=> Uracil. Uridine + Orthophosphate <=> Uracil + alpha-D-Ribose 1-phosphate (R01876, EC 2.4.2.2, 2.4.2.3). Catalysed by uridine phosphorylase: udp (K0H60_18415); purine/pyrimidine-nucleoside phosphorylase: K0H60_01630.
- CMP => Cytidine. CMP + H2O <=> Cytidine + Orthophosphate (R00511, EC 3.1.3.5, 3.1.3.-). Catalysed by 5'-nucleotidase: K0H60_06545; 5'-nucleotidase: K0H60_12865; 5'/3'-nucleotidase: surE; pyrimidine 5'-nucleotidase: yjjG; 5'-nucleotidase / UDP-sugar diphosphatase: ushA.
- Cytidine => CMP. ATP + Cytidine <=> ADP + CMP (R00513, EC 2.7.1.48). Catalysed by uridine kinase: udk.
- CMP <=> CDP. ATP + CMP <=> ADP + CDP (R00512, EC 2.7.4.25). Catalysed by CMP/dCMP kinase: cmk (K0H60_10035).
- Cytidine => CMP. GTP + Cytidine <=> GDP + CMP (R00517, EC 2.7.1.48). Catalysed by uridine kinase: udk.
- Cytidine => Uridine. Cytidine + H2O <=> Uridine + Ammonia (R01878, EC 3.5.4.5). Catalysed by cytidine deaminase: cdd (K0H60_13000).
- Cytidine => Cytosine. Cytidine + H2O <=> Cytosine + D-Ribose (R02137, EC 3.2.2.8). Catalysed by pyrimidine-specific ribonucleoside hydrolase: rihA.
- Cytidine <=> Cytosine. Cytidine + Orthophosphate <=> Cytosine + alpha-D-Ribose 1-phosphate (R02296, EC 2.4.2.2). Catalysed by purine/pyrimidine-nucleoside phosphorylase: K0H60_01630.
- dUMP => dUDP. ATP + dUMP <=> ADP + dUDP (R02098, EC 2.7.4.9). Catalysed by dTMP kinase: tmk.
- dUMP => Deoxyuridine. dUMP + H2O <=> Deoxyuridine + Orthophosphate (R02102, EC 3.1.3.5, 3.1.3.89, 3.1.3.-). Catalysed by 5'-nucleotidase: K0H60_06545; 5'-nucleotidase: K0H60_12865; 5'/3'-nucleotidase: surE; 5'-deoxynucleotidase: yfbR; pyrimidine 5'-nucleotidase: yjjG; 5'-nucleotidase / UDP-sugar diphosphatase: ushA.
- Deoxyuridine => dUMP. ATP + Deoxyuridine <=> ADP + dUMP (R02099, EC 2.7.1.21). Catalysed by thymidine kinase: K0H60_07295.
- dCMP => Deoxycytidine. dCMP + H2O <=> Deoxycytidine + Orthophosphate (R01664, EC 3.1.3.5, 3.1.3.89, 3.1.3.-). Catalysed by 5'-nucleotidase: K0H60_06545; 5'-nucleotidase: K0H60_12865; 5'/3'-nucleotidase: surE; 5'-deoxynucleotidase: yfbR; pyrimidine 5'-nucleotidase: yjjG; 5'-nucleotidase / UDP-sugar diphosphatase: ushA.
- dCMP <=> dCDP. ATP + dCMP <=> ADP + dCDP (R01665, EC 2.7.4.25). Catalysed by CMP/dCMP kinase: cmk.
- Deoxycytidine => Deoxyuridine. Deoxycytidine + H2O <=> Deoxyuridine + Ammonia (R02485, EC 3.5.4.5). Catalysed by cytidine deaminase: cdd.
- dCTP => dUTP. dCTP + H2O <=> dUTP + Ammonia (R02325, EC 3.5.4.13). Catalysed by dCTP deaminase: dcd (K0H60_09140).
- dTMP => Thymidine. dTMP + H2O <=> Thymidine + Orthophosphate (R01569, EC 3.1.3.5, 3.1.3.89, 3.1.3.-). Catalysed by 5'-nucleotidase: K0H60_06545; 5'-nucleotidase: K0H60_12865; 5'/3'-nucleotidase: surE; 5'-deoxynucleotidase: yfbR; pyrimidine 5'-nucleotidase: yjjG; 5'-nucleotidase / UDP-sugar diphosphatase: ushA.
- Thymidine => dTMP. ATP + Thymidine <=> ADP + dTMP (R01567, EC 2.7.1.21). Catalysed by thymidine kinase: K0H60_07295.
- dTMP => Thymine. dTMP + H2O <=> Thymine + 2-Deoxy-D-ribose 1-phosphate (R12956, EC 3.2.2.10). Catalysed by pyrimidine/purine-5'-nucleotide nucleosidase: ppnN.
- Thymidine <=> Thymine. Thymidine + Orthophosphate <=> Thymine + 2-Deoxy-D-ribose 1-phosphate (R01570, EC 2.4.2.2, 2.4.2.4). Catalysed by thymidine phosphorylase: deoA (K0H60_05540); purine/pyrimidine-nucleoside phosphorylase: K0H60_01630.
- dTTP => dTMP. dTTP + H2O <=> dTMP + Diphosphate (R11323, EC 3.6.1.9, 3.6.1.-). Catalysed by nucleoside triphosphate diphosphatase: mazG (K0H60_05935); nucleoside triphosphate pyrophosphatase: K0H60_18250.
- Inosine <=> IMP. ATP + Inosine <=> ADP + IMP (R01131, EC 2.7.1.73). Catalysed by inosine kinase: K0H60_12270.
- Adenosine <=> Adenine. Adenosine + Orthophosphate <=> Adenine + alpha-D-Ribose 1-phosphate (R01561, EC 2.4.2.1). Catalysed by purine-nucleoside phosphorylase: deoD; purine-nucleoside/S-methyl-5'-thioadenosine phosphorylase / adenosine deaminase: pgeF; purine/pyrimidine-nucleoside phosphorylase: K0H60_01630.
- Xanthine => Xanthosine 5'-phosphate. Xanthosine 5'-phosphate + Diphosphate <=> Xanthine + 5-Phospho-alpha-D-ribose 1-diphosphate (R02142, EC 2.4.2.8). Catalysed by hypoxanthine phosphoribosyltransferase: hpt.
- Xanthosine 5'-phosphate => Xanthosine. Xanthosine 5'-phosphate + H2O <=> Xanthosine + Orthophosphate (R02719, EC 3.1.3.5). Catalysed by 5'-nucleotidase: K0H60_06545; 5'-nucleotidase: K0H60_12865; 5'/3'-nucleotidase: surE; 5'-nucleotidase / UDP-sugar diphosphatase: ushA.
- Xanthosine <=> Xanthine. Xanthosine + Orthophosphate <=> Xanthine + alpha-D-Ribose 1-phosphate (R02297, EC 2.4.2.1). Catalysed by purine-nucleoside phosphorylase: deoD; purine/pyrimidine-nucleoside phosphorylase: K0H60_01630.
- ATP => AMP. ATP + H2O <=> AMP + Diphosphate (R00087, EC 3.6.1.9). Catalysed by nucleoside triphosphate diphosphatase: mazG.
- ATP => dATP. ATP + Formate <=> dATP + CO2 + H2O (R11634, EC 1.1.98.6). Catalysed by ribonucleoside-triphosphate reductase (formate): nrdD (K0H60_13150).
- GTP => GMP. GTP + H2O <=> GMP + Diphosphate (R00426, EC 3.6.1.9). Catalysed by nucleoside triphosphate diphosphatase: mazG.
- GTP => dGTP. GTP + Formate <=> dGTP + CO2 + H2O (R11633, EC 1.1.98.6). Catalysed by ribonucleoside-triphosphate reductase (formate): nrdD.
- UTP => UMP. UTP + H2O <=> UMP + Diphosphate (R00662, EC 3.6.1.9, 3.6.1.-). Catalysed by nucleoside triphosphate diphosphatase: mazG; nucleoside triphosphate pyrophosphatase: K0H60_18250; UTP pyrophosphatase: K0H60_13175.
- UTP => dUTP. UTP + Formate <=> dUTP + CO2 + H2O (R11635, EC 1.1.98.6). Catalysed by ribonucleoside-triphosphate reductase (formate): nrdD.
- CTP => CMP. CTP + H2O <=> CMP + Diphosphate (R00515, EC 3.6.1.9, 3.6.1.-). Catalysed by nucleoside triphosphate diphosphatase: mazG; nucleoside triphosphate pyrophosphatase: K0H60_18250.
- CTP => dCTP. CTP + Formate <=> dCTP + CO2 + H2O (R11636, EC 1.1.98.6). Catalysed by ribonucleoside-triphosphate reductase (formate): nrdD.
- Guanosine <=> GMP. ATP + Guanosine <=> ADP + GMP (R01228, EC 2.7.1.73). Catalysed by inosine kinase: K0H60_12270.
- XTP => Xanthosine 5'-phosphate. XTP + H2O <=> Xanthosine 5'-phosphate + Diphosphate (R02720, EC 3.6.1.66). Catalysed by XTP/dITP diphosphohydrolase: rdgB (K0H60_06370).
- dIDP <=> dITP. ATP + dIDP <=> ADP + dITP (R03530, EC 2.7.4.6). Catalysed by nucleoside-diphosphate kinase: ndk.
- dITP => 2'-Deoxyinosine 5'-phosphate. dITP + H2O <=> 2'-Deoxyinosine 5'-phosphate + Diphosphate (R03531, EC 3.6.1.66). Catalysed by XTP/dITP diphosphohydrolase: rdgB.
- 2'-Deoxyinosine 5'-phosphate => Deoxyinosine. 2'-Deoxyinosine 5'-phosphate + H2O <=> Deoxyinosine + Orthophosphate (R12958, EC 3.1.3.5, 3.1.3.89). Catalysed by 5'-nucleotidase: K0H60_06545; 5'-nucleotidase: K0H60_12865; 5'/3'-nucleotidase: surE; 5'-deoxynucleotidase: yfbR; 5'-nucleotidase / UDP-sugar diphosphatase: ushA.
- Deoxyinosine <=> Hypoxanthine. Deoxyinosine + Orthophosphate <=> Hypoxanthine + 2-Deoxy-D-ribose 1-phosphate (R02748, EC 2.4.2.1). Catalysed by purine-nucleoside phosphorylase: deoD.
- XTP => XDP. XTP + H2O <=> XDP + Orthophosphate (R12589, EC 3.6.1.73). Catalysed by inosine/xanthosine triphosphatase: yjjX (K0H60_16875).
- ITP => IDP. ITP + H2O <=> IDP + Orthophosphate (R00719, EC 3.6.1.73). Catalysed by inosine/xanthosine triphosphatase: yjjX.
- IDP <=> ITP. ATP + IDP <=> ADP + ITP (R00722, EC 2.7.4.6). Catalysed by nucleoside-diphosphate kinase: ndk.
- dAMP <=> dADP. ATP + dAMP <=> ADP + dADP (R01547, EC 2.7.4.3). Catalysed by adenylate kinase: adk.
- dAMP => Deoxyadenosine. dAMP + H2O <=> Deoxyadenosine + Orthophosphate (R02088, EC 3.1.3.5, 3.1.3.89). Catalysed by 5'-nucleotidase: K0H60_06545; 5'-nucleotidase: K0H60_12865; 5'/3'-nucleotidase: surE; 5'-deoxynucleotidase: yfbR; 5'-nucleotidase / UDP-sugar diphosphatase: ushA.
- Deoxyadenosine => Deoxyinosine. Deoxyadenosine + H2O <=> Deoxyinosine + Ammonia (R02556, EC 3.5.4.4). Catalysed by adenosine deaminase: add.
- Deoxyadenosine <=> Adenine. Deoxyadenosine + Orthophosphate <=> Adenine + 2-Deoxy-D-ribose 1-phosphate (R02557, EC 2.4.2.1). Catalysed by purine-nucleoside phosphorylase: deoD.

The pathway described above: Nucleotide metabolism - Shewanella mangrovisoli
KEGG pathway smay01232
Class: Pathway map

[Modules complete in this genome]
- Adenine ribonucleotide biosynthesis, IMP => ADP,ATP (M00049)
- Guanine ribonucleotide biosynthesis, IMP => GDP,GTP (M00050)
- Pyrimidine ribonucleotide biosynthesis, UMP => UDP/UTP,CDP/CTP (M00052)
- Deoxyribonucleotide biosynthesis, ADP/GDP/CDP/UDP => dATP/dGTP/dCTP/dUTP (M00053)
- Pyrimidine deoxyribonucleotide biosynthesis, UDP => dTTP (M00938)
